# Cardiolipin Biosynthesis CL(8:0/15:0/15:0/a-21:0) (SMP0231660)

Organism: Homo sapiens
Category: Metabolite Pathway / Metabolic

## Description
Cardiolipin (CL) is an important component of the inner mitochondrial membrane where it constitutes about 20% of the total lipid composition. It is essential for the optimal function of numerous enzymes that are involved in mitochondrial energy metabolism (Wikipedia). Cardiolipin biosynthesis occurs mainly in the mitochondria, but there also exists an alternative synthesis route for CDP-diacylglycerol that takes place in the endoplasmic reticulum. This second route may supplement this pathway. All membrane-localized enzymes are coloured dark green in the image. First, dihydroxyacetone phosphate (or glycerone phosphate) from glycolysis is used by the cytosolic enzyme glycerol-3-phosphate dehydrogenase [NAD(+)] to synthesize sn-glycerol 3-phosphate. Second, the mitochondrial outer membrane enzyme glycerol-3-phosphate acyltransferase esterifies an acyl-group to the sn-1 position of sn-glycerol 3-phosphate to form 1-acyl-sn-glycerol 3-phosphate (lysophosphatidic acid or LPA). Third, the enzyme 1-acyl-sn-glycerol-3-phosphate acyltransferase converts LPA into phosphatidic acid (PA or 1,2-diacyl-sn-glycerol 3-phosphate) by esterifying an acyl-group to the sn-2 position of the glycerol backbone. PA is then transferred to the inner mitochondrial membrane to continue cardiolipin synthesis. Fourth, magnesium-dependent phosphatidate cytidylyltransferase catalyzes the conversion of PA into CDP-diacylglycerol. Fifth, CDP-diacylglycerol--glycerol-3-phosphate 3-phosphatidyltransferase synthesizes phosphatidylglycerophosphate (PGP). Sixth, phosphatidylglycerophosphatase and protein-tyrosine phosphatase dephosphorylates PGP to form phosphatidylglycerol (PG). Last, cardiolipin synthase catalyzes the synthesis of cardiolipin by transferring a phosphatidyl group from a second CDP-diacylglycerol to PG. It requires a divalent metal cation cofactor.

## Proteins
Glycerol-3-phosphate dehydrogenase [NAD(+)], cytoplasmic (GPD1, P21695); 1-Acyl-sn-glycerol-3-phosphate acyltransferase epsilon (AGPAT5, Q9NUQ2); Phosphatidate cytidylyltransferase 2 (CDS2, O95674); CDP-diacylglycerol--glycerol-3-phosphate 3-phosphatidyltransferase, mitochondrial (PGS1, Q32NB8); Phosphatidylglycerophosphatase and protein-tyrosine phosphatase 1 (PTPMT1, Q8WUK0); Cardiolipin synthase (CRLS1, Q9UJA2); Glycerol-3-phosphate acyltransferase

## Genes in the diagram
GPAM

## Metabolites
Coenzyme A; Cytidine monophosphate; Cytidine triphosphate; Dihydroxyacetone phosphate; Glycerol 3-phosphate; Hydrogen Ion; LysoPA(8:0/0:0); NAD; NADH; Octanoyl-CoA; PA(8:0/15:0); Pentadecanoyl-CoA; PG(16:0/16:0); Phosphate; Pyrophosphate; Water

## Reactions among these elements
1. Dihydroxyacetone phosphate + NADH => Glycerol 3-phosphate + NAD; enzyme: Glycerol-3-phosphate dehydrogenase [NAD(+)], cytoplasmic (GPD1)
2. Octanoyl-CoA + Glycerol 3-phosphate => Coenzyme A + LysoPA(8:0/0:0); enzyme: Glycerol-3-phosphate acyltransferase (GPAM)
3. LysoPA(8:0/0:0) + Pentadecanoyl-CoA => Coenzyme A + PA(8:0/15:0); enzyme: 1-Acyl-sn-glycerol-3-phosphate acyltransferase epsilon

## References
PMID 16678169, PMID 21173190, PMID 22409430, PMID 18238778, PMID 24549054, PMID 7772607, PMID 14702039, PMID 17974005